Fatty acid synthesis in Staphylococcus aureus M1373
Subsystem of AGORA2 Staphylococcus aureus M1373, a genome-scale metabolic model of Staphylococcus aureus M1373, version 2.01. It holds 124 reactions and 11 genes.

1. 2-methylpropionyl-ACPmalonyl-[acyl-carrier-protein] C-acyltransferase (decarboxylating) (3OAS2M3), EC 2.3.1.41
   2-methylpropionyl-ACP,isobutyryl-ACP + H+ + Malonyl-[acyl-carrier protein] => 4-methyl-3-oxo-pentanoyl-ACP + acyl carrier protein + CO2  (cytosol)
   Genes: U91_RS11195 and U91_RS11190

2. 4-methyl-3-oxo-pentanoyl-ACPNADP+ oxidoreductase (3OAR4M5), EC 1.1.1.100
   4-methyl-3-oxo-pentanoyl-ACP + H+ + NADPH <=> 4-methyl-3-hydroxy-pentanoyl-ACP + NADP+  (cytosol)
   Genes: U91_RS12405

3. 3-methylbutanoyl-ACPmalonyl-[acyl-carrier-protein] C-acyltransferase (decarboxylating) (3OAS3M4), EC 2.3.1.41
   3-methylbutanoyl-ACP,isovaleryl-ACP + H+ + Malonyl-[acyl-carrier protein] => 5-methyl-3-oxo-hexanoyl-ACP + acyl carrier protein + CO2  (cytosol)
   Genes: U91_RS11190 and U91_RS11195

4. 5-methyl-3-oxo-hexanoyl-ACPNADP+ oxidoreductase (3OAR5M6), EC 1.1.1.100
   5-methyl-3-oxo-hexanoyl-ACP + H+ + NADPH <=> 5-methyl-3-hydroxy-hexanoyl-ACP + NADP+  (cytosol)
   Genes: U91_RS12405

5. 5-methyl-3-hydroxy-hexanoyl-ACP hydro-lyase (3HAD5M6), EC 4.2.1.59
   5-methyl-3-hydroxy-hexanoyl-ACP => 5-methyl-trans-hex-2-enoyl-ACP + H2O  (cytosol)

6. 5-methyl-trans-hex-2-enoyl-ACPNAD+ oxidoreductase (A-specific) (EAR5M6x), EC 1.3.1.9
   5-methyl-trans-hex-2-enoyl-ACP + H+ + NADH => 5-methyl-hexanoyl-ACP + NAD+  (cytosol)
   Genes: U91_RS11325

7. 5-methyl-hexanoyl-ACPmalonyl-[acyl-carrier-protein] C-acyltransferase (decarboxylating) (3OAS5M6), EC 2.3.1.41
   5-methyl-hexanoyl-ACP + H+ + Malonyl-[acyl-carrier protein] => 7-methyl-3-oxo-octanoyl-ACP + acyl carrier protein + CO2  (cytosol)
   Genes: U91_RS11195 and U91_RS11190

8. 7-methyl-3-oxo-octanoyl-ACPNADP+ oxidoreductase (3OAR7M8), EC 1.1.1.100
   7-methyl-3-oxo-octanoyl-ACP + H+ + NADPH <=> 7-methyl-3-hydroxy-octanoyl-ACP + NADP+  (cytosol)
   Genes: U91_RS12405

9. 7-methyl-3-hydroxy-octanoyl-ACP hydro-lyase (3HAD7M8), EC 4.2.1.59
   7-methyl-3-hydroxy-octanoyl-ACP => 7-methyl-trans-oct-2-enoyl-ACP + H2O  (cytosol)

10. 7-methyl-trans-oct-2-enoyl-ACPNAD+ oxidoreductase (A-specific) (EAR7M8x), EC 1.3.1.9
   7-methyl-trans-oct-2-enoyl-ACP + H+ + NADH => 7-methyl-octanoyl-ACP + NAD+  (cytosol)
   Genes: U91_RS11325

11. 7-methyl-octanoyl-ACPmalonyl-[acyl-carrier-protein] C-acyltransferase (decarboxylating) (3OAS7M8), EC 2.3.1.41
   7-methyl-octanoyl-ACP + H+ + Malonyl-[acyl-carrier protein] => 9-methyl-3-oxo-decanoyl-ACP + acyl carrier protein + CO2  (cytosol)
   Genes: U91_RS11190 and U91_RS11195

12. 9-methyl-3-oxo-decanoyl-ACPNADP+ oxidoreductase (3OAR9M10), EC 1.1.1.100
   9-methyl-3-oxo-decanoyl-ACP + H+ + NADPH <=> 9-methyl-3-hydroxy-decanoyl-ACP + NADP+  (cytosol)
   Genes: U91_RS12405

13. 9-methyl-3-hydroxy-decanoyl-ACP hydro-lyase (3HAD9M10), EC 4.2.1.59
   9-methyl-3-hydroxy-decanoyl-ACP => 9-methyl-trans-dec-2-enoyl-ACP + H2O  (cytosol)

14. 9-methyl-trans-dec-2-enoyl-ACPNAD+ oxidoreductase (A-specific) (EAR9M10x), EC 1.3.1.9
   9-methyl-trans-dec-2-enoyl-ACP + H+ + NADH => 9-methyl-decanoyl-ACP + NAD+  (cytosol)
   Genes: U91_RS11325

15. 9-methyl-decanoyl-ACPmalonyl-[acyl-carrier-protein] C-acyltransferase (decarboxylating) (3OAS9M10), EC 2.3.1.41
   9-methyl-decanoyl-ACP + H+ + Malonyl-[acyl-carrier protein] => 11-methyl-3-oxo-dodecanoyl-ACP + acyl carrier protein + CO2  (cytosol)
   Genes: U91_RS11190 and U91_RS11195

16. 11-methyl-3-oxo-dodecanoyl-ACPNADP+ oxidoreductase (3OAR11M12), EC 1.1.1.100
   11-methyl-3-oxo-dodecanoyl-ACP + H+ + NADPH <=> 11-methyl-3-hydroxy-dodecanoyl-ACP + NADP+  (cytosol)
   Genes: U91_RS12405

17. 11-methyl-3-hydroxy-dodecanoyl-ACP hydro-lyase (3HAD11M12), EC 4.2.1.59
   11-methyl-3-hydroxy-dodecanoyl-ACP => 11-methyl-trans-dodec-2-enoyl-ACP + H2O  (cytosol)

18. 11-methyl-trans-dodec-2-enoyl-ACPNAD+ oxidoreductase (A-specific) (EAR11M12x), EC 1.3.1.9
   11-methyl-trans-dodec-2-enoyl-ACP + H+ + NADH => 11-methyl-dodecanoyl-ACP + NAD+  (cytosol)
   Genes: U91_RS11325

19. 11-methyl-dodecanoyl-ACPmalonyl-[acyl-carrier-protein] C-acyltransferase (decarboxylating) (3OAS11M12), EC 2.3.1.41
   11-methyl-dodecanoyl-ACP + H+ + Malonyl-[acyl-carrier protein] => 13-methyl-3-oxo-tetra-decanoyl-ACP + acyl carrier protein + CO2  (cytosol)
   Genes: U91_RS11195 and U91_RS11190

20. 13-methyl-3-oxo-tetra-decanoyl-ACPNADP+ oxidoreductase (3OAR13M14), EC 1.1.1.100
   13-methyl-3-oxo-tetra-decanoyl-ACP + H+ + NADPH <=> 13-methyl-3-hydroxy-tetra-decanoyl-ACP + NADP+  (cytosol)
   Genes: U91_RS12405

21. 13-methyl-3-hydroxy-tetra-decanoyl-ACP hydro-lyase (3HAD13M14), EC 4.2.1.59
   13-methyl-3-hydroxy-tetra-decanoyl-ACP => 13-methyl-trans-tetra-dec-2-enoyl-ACP + H2O  (cytosol)

22. 13-methyl-trans-tetra-dec-2-enoyl-ACPNAD+ oxidoreductase (A-specific) (EAR13M14x), EC 1.3.1.9
   13-methyl-trans-tetra-dec-2-enoyl-ACP + H+ + NADH => 13-methyl-tetra-decanoyl-ACP + NAD+  (cytosol)
   Genes: U91_RS11325

23. 13-methyl-tetra-decanoyl-ACPmalonyl-[acyl-carrier-protein] C-acyltransferase (decarboxylating) (3OAS13M14), EC 2.3.1.41
   13-methyl-tetra-decanoyl-ACP + H+ + Malonyl-[acyl-carrier protein] => 15-methyl-3-oxo-hexa-decanoyl-ACP + acyl carrier protein + CO2  (cytosol)
   Genes: U91_RS11195 and U91_RS11190

24. 15-methyl-3-oxo-hexa-decanoyl-ACPNADP+ oxidoreductase (3OAR15M16), EC 1.1.1.100
   15-methyl-3-oxo-hexa-decanoyl-ACP + H+ + NADPH <=> 15-methyl-3-hydroxy-hexa-decanoyl-ACP + NADP+  (cytosol)
   Genes: U91_RS12405

25. 15-methyl-3-hydroxy-hexa-decanoyl-ACP hydro-lyase (3HAD15M16), EC 4.2.1.59
   15-methyl-3-hydroxy-hexa-decanoyl-ACP => 15-methyl-trans-hexa-dec-2-enoyl-ACP + H2O  (cytosol)

26. 15-methyl-trans-hexa-dec-2-enoyl-ACPNAD+ oxidoreductase (A-specific) (EAR15M16x), EC 1.3.1.9
   15-methyl-trans-hexa-dec-2-enoyl-ACP + H+ + NADH => 15-methyl-hexa-decanoyl-ACP + NAD+  (cytosol)
   Genes: U91_RS11325

27. 4-methyl-3-oxo-hexanoyl-ACPmalonyl-[acyl-carrier-protein] C-acyltransferase (decarboxylating) (3OAS4M3O6), EC 2.3.1.41
   2-methylbutanoyl-ACP,2-methylbutyryl-ACP + H+ + Malonyl-[acyl-carrier protein] => 4-methyl-3-oxo-hexanoyl-ACP + acyl carrier protein + CO2  (cytosol)
   Genes: U91_RS11190 and U91_RS11195

28. 4-methyl-3-oxo-hexanoyl-ACPNADP+ oxidoreductase (3OAR4M6), EC 1.1.1.100
   4-methyl-3-oxo-hexanoyl-ACP + H+ + NADPH <=> 4-methyl-3-hydroxy-hexanoyl-ACP + NADP+  (cytosol)
   Genes: U91_RS12405

29. 4-methyl-3-hydroxy-hexanoyl-ACP hydro-lyase (3HAD4M6), EC 4.2.1.59
   4-methyl-3-hydroxy-hexanoyl-ACP => 4-methyl-trans-hex-2-enoyl-ACP + H2O  (cytosol)

30. 4-methyl-trans-hex-2-enoyl-ACPNAD+ oxidoreductase (A-specific) (EAR4M6x), EC 1.3.1.9
   4-methyl-trans-hex-2-enoyl-ACP + H+ + NADH => 4-methyl-hexanoyl-ACP + NAD+  (cytosol)
   Genes: U91_RS11325

31. 4-methyl-hexanoyl-ACPmalonyl-[acyl-carrier-protein] C-acyltransferase (decarboxylating) (3OAS4M6), EC 2.3.1.41
   4-methyl-hexanoyl-ACP + H+ + Malonyl-[acyl-carrier protein] => 6-methyl-3-oxo-octanoyl-ACP + acyl carrier protein + CO2  (cytosol)
   Genes: U91_RS11190 and U91_RS11195

32. 6-methyl-3-oxo-octanoyl-ACPNADP+ oxidoreductase (3OAR6M8), EC 1.1.1.100
   6-methyl-3-oxo-octanoyl-ACP + H+ + NADPH <=> 6-methyl-3-hydroxy-octanoyl-ACP + NADP+  (cytosol)
   Genes: U91_RS12405

33. 6-methyl-3-hydroxy-octanoyl-ACP hydro-lyase (3HAD6M8), EC 4.2.1.59
   6-methyl-3-hydroxy-octanoyl-ACP => 6-methyl-trans-oct-2-enoyl-ACP + H2O  (cytosol)

34. 6-methyl-trans-oct-2-enoyl-ACPNAD+ oxidoreductase (A-specific) (EAR6M8x), EC 1.3.1.9
   6-methyl-trans-oct-2-enoyl-ACP + H+ + NADH => 6-methyl-octanoyl-ACP + NAD+  (cytosol)
   Genes: U91_RS11325

35. 6-methyl-octanoyl-ACPmalonyl-[acyl-carrier-protein] C-acyltransferase (decarboxylating) (3OAS6M8), EC 2.3.1.41
   6-methyl-octanoyl-ACP + H+ + Malonyl-[acyl-carrier protein] => 8-methyl-3-oxo-decanoyl-ACP + acyl carrier protein + CO2  (cytosol)
   Genes: U91_RS11190 and U91_RS11195

36. 8-methyl-3-oxo-decanoyl-ACPNADP+ oxidoreductase (3OAR8M10), EC 1.1.1.100
   8-methyl-3-oxo-decanoyl-ACP + H+ + NADPH <=> 8-methyl-3-hydroxy-decanoyl-ACP + NADP+  (cytosol)
   Genes: U91_RS12405

37. 8-methyl-3-hydroxy-decanoyl-ACP hydro-lyase (3HAD8M10), EC 4.2.1.59
   8-methyl-3-hydroxy-decanoyl-ACP => 8-methyl-trans-dec-2-enoyl-ACP + H2O  (cytosol)

38. 8-methyl-trans-dec-2-enoyl-ACPNAD+ oxidoreductase (A-specific) (EAR8M10x), EC 1.3.1.9
   8-methyl-trans-dec-2-enoyl-ACP + H+ + NADH => 8-methyl-decanoyl-ACP + NAD+  (cytosol)
   Genes: U91_RS11325

39. 8-methyl-decanoyl-ACPmalonyl-[acyl-carrier-protein] C-acyltransferase (decarboxylating) (3OAS8M10), EC 2.3.1.41
   8-methyl-decanoyl-ACP + H+ + Malonyl-[acyl-carrier protein] => 10-methyl-3-oxo-dodecanoyl-ACP + acyl carrier protein + CO2  (cytosol)
   Genes: U91_RS11190 and U91_RS11195

40. 10-methyl-3-oxo-dodecanoyl-ACPNADP+ oxidoreductase (3OAR10M12), EC 1.1.1.100
   10-methyl-3-oxo-dodecanoyl-ACP + H+ + NADPH <=> 10-methyl-3-hydroxy-dodecanoyl-ACP + NADP+  (cytosol)
   Genes: U91_RS12405

41. 10-methyl-3-hydroxy-dodecanoyl-ACP hydro-lyase (3HAD10M12), EC 4.2.1.59
   10-methyl-3-hydroxy-dodecanoyl-ACP => 10-methyl-trans-dodec-2-enoyl-ACP + H2O  (cytosol)

42. 10-methyl-trans-dodec-2-enoyl-ACPNAD+ oxidoreductase (A-specific) (EAR10M12x), EC 1.3.1.9
   10-methyl-trans-dodec-2-enoyl-ACP + H+ + NADH => 10-methyl-dodecanoyl-ACP + NAD+  (cytosol)
   Genes: U91_RS11325

43. 10-methyl-dodecanoyl-ACPmalonyl-[acyl-carrier-protein] C-acyltransferase (decarboxylating) (3OAS10M12), EC 2.3.1.41
   10-methyl-dodecanoyl-ACP + H+ + Malonyl-[acyl-carrier protein] => 12-methyl-3-oxo-tetra-decanoyl-ACP + acyl carrier protein + CO2  (cytosol)
   Genes: U91_RS11195 and U91_RS11190

44. 12-methyl-3-oxo-tetra-decanoyl-ACPNADP+ oxidoreductase (3OAR12M14), EC 1.1.1.100
   12-methyl-3-oxo-tetra-decanoyl-ACP + H+ + NADPH <=> 12-methyl-3-hydroxy-tetra-decanoyl-ACP + NADP+  (cytosol)
   Genes: U91_RS12405

45. 12-methyl-3-hydroxy-tetra-decanoyl-ACP hydro-lyase (3HAD12M14), EC 4.2.1.59
   12-methyl-3-hydroxy-tetra-decanoyl-ACP => 12-methyl-trans-tetra-dec-2-enoyl-ACP + H2O  (cytosol)

46. 12-methyl-trans-tetra-dec-2-enoyl-ACPNAD+ oxidoreductase (A-specific) (EAR12M14x), EC 1.3.1.9
   12-methyl-trans-tetra-dec-2-enoyl-ACP + H+ + NADH => 12-methyl-tetra-decanoyl-ACP + NAD+  (cytosol)
   Genes: U91_RS11325

47. 12-methyl-tetra-decanoyl-ACPmalonyl-[acyl-carrier-protein] C-acyltransferase (decarboxylating) (3OAS12M14), EC 2.3.1.41
   12-methyl-tetra-decanoyl-ACP + H+ + Malonyl-[acyl-carrier protein] => 14-methyl-3-oxo-hexa-decanoyl-ACP + acyl carrier protein + CO2  (cytosol)
   Genes: U91_RS11190 and U91_RS11195

48. 14-methyl-3-oxo-hexa-decanoyl-ACPNADP+ oxidoreductase (3OAR14M16), EC 1.1.1.100
   14-methyl-3-oxo-hexa-decanoyl-ACP + H+ + NADPH <=> 14-methyl-3-hydroxy-hexa-decanoyl-ACP + NADP+  (cytosol)
   Genes: U91_RS12405

49. 14-methyl-3-hydroxy-hexa-decanoyl-ACP hydro-lyase (3HAD14M16), EC 4.2.1.59
   14-methyl-3-hydroxy-hexa-decanoyl-ACP => 14-methyl-trans-hexa-dec-2-enoyl-ACP + H2O  (cytosol)

50. 14-methyl-trans-hexa-dec-2-enoyl-ACPNAD+ oxidoreductase (A-specific) (EAR14M16x), EC 1.3.1.9
   14-methyl-trans-hexa-dec-2-enoyl-ACP + H+ + NADH => 14-methyl-hexa-decanoyl-ACP + NAD+  (cytosol)
   Genes: U91_RS11325

51. acyl-CoA dehydrogenase (octanoyl-CoA), reversed (ACOAD3rev), EC 1.3.8.7, 1.3.8.8
   H+ + NADH + trans-Oct-2-enoyl-CoA => NAD+ + Octanoyl-CoA (n-C8:0CoA)  (cytosol)
   Genes: U91_RS07350 or U91_RS04445

52. acyl-CoA dehydrogenase (decanoyl-CoA), reversed (ACOAD4rev), EC 1.3.8.7, 1.3.8.8
   trans-Dec-2-enoyl-CoA + H+ + NADH => Decanoyl-CoA (n-C10:0CoA) + NAD+  (cytosol)
   Genes: U91_RS04445 or U91_RS07350

53. acyl-CoA dehydrogenase (dodecanoyl-CoA), reversed (ACOAD5rev), EC 1.3.8.7, 1.3.8.8
   trans-Dodec-2-enoyl-CoA + H+ + NADH => Dodecanoyl-CoA (n-C12:0CoA) + NAD+  (cytosol)
   Genes: U91_RS04445 or U91_RS07350

54. acyl-CoA dehydrogenase (tetradecanoyl-CoA), reversed (ACOAD6rev), EC 1.3.8.7, 1.3.8.8
   H+ + NADH + trans-Tetradec-2-enoyl-CoA => NAD+ + Tetradecanoyl-CoA (n-C14:0CoA)  (cytosol)
   Genes: U91_RS04445 or U91_RS07350

55. acyl-CoA dehydrogenase (hexadecanoyl-CoA), irreversible (ACOAD7i), EC 1.3.8.7, 1.3.8.8
   H+ + trans-Hexadec-2-enoyl-CoA + NADH => NAD+ + Palmitoyl-CoA (n-C16:0CoA)  (cytosol)
   Genes: U91_RS07350 or U91_RS04445

56. 10-methyl-trans-undec-2-enoyl-ACPNAD+ oxidoreductase (A-specific) (EAR10M11x), EC 1.3.1.9
   10-methyl-trans-undec-2-enoyl-ACP + H+ + NADH => 10-methyl-undecanoyl-ACP + NAD+  (cytosol)
   Genes: U91_RS11325

57. 10-methyl-undecanoyl-ACPmalonyl-[acyl-carrier-protein] C-acyltransferase (decarboxylating) (3OAS10M11), EC 2.3.1.41
   10-methyl-undecanoyl-ACP + H+ + Malonyl-[acyl-carrier protein] => 12-methyl-3-oxo-tridecanoyl-ACP + acyl carrier protein + CO2  (cytosol)
   Genes: U91_RS11190 and U91_RS11195

58. 12-methyl-3-oxo-tridecanoyl-ACPNADP+ oxidoreductase (3OAR12M13), EC 1.1.1.100
   12-methyl-3-oxo-tridecanoyl-ACP + H+ + NADPH <=> 12-methyl-3-hydroxy-tridecanoyl-ACP + NADP+  (cytosol)
   Genes: U91_RS12405

59. 12-methyl-trans-tridec-2-enoyl-ACPNAD+ oxidoreductase (A-specific) (EAR12M13x), EC 1.3.1.9
   12-methyl-trans-tridec-2-enoyl-ACP + H+ + NADH => 12-methyl-tridecanoyl-ACP + NAD+  (cytosol)
   Genes: U91_RS11325

60. 12-methyl-tridecanoyl-ACPmalonyl-[acyl-carrier-protein] C-acyltransferase (decarboxylating) (3OAS12M13), EC 2.3.1.41
   12-methyl-tridecanoyl-ACP + H+ + Malonyl-[acyl-carrier protein] => 14-methyl-3-oxo-pentadecanoyl-ACP + acyl carrier protein + CO2  (cytosol)
   Genes: U91_RS11195 and U91_RS11190

61. 14-methyl-3-oxo-pentadecanoyl-ACPNADP+ oxidoreductase (3OAR14M15), EC 1.1.1.100
   14-methyl-3-oxo-pentadecanoyl-ACP + H+ + NADPH <=> 14-methyl-3-hydroxy-pentadecanoyl-ACP + NADP+  (cytosol)
   Genes: U91_RS12405

62. 14-methyl-trans-pentadec-2-enoyl-ACPNAD+ oxidoreductase (A-specific) (EAR14M15x), EC 1.3.1.9
   14-methyl-trans-pentadec-2-enoyl-ACP + H+ + NADH => 14-methyl-pentadecanoyl-ACP + NAD+  (cytosol)
   Genes: U91_RS11325

63. 4-methyl-trans-pent-2-enoyl-ACPNAD+ oxidoreductase (A-specific) (EAR4M5x), EC 1.3.1.9
   4-methyl-trans-pent-2-enoyl-ACP + H+ + NADH => 4-methyl-pentanoyl-ACP + NAD+  (cytosol)
   Genes: U91_RS11325

64. 4-methyl-pentanoyl-ACPmalonyl-[acyl-carrier-protein] C-acyltransferase (decarboxylating) (3OAS4M5), EC 2.3.1.41
   4-methyl-pentanoyl-ACP + H+ + Malonyl-[acyl-carrier protein] => 6-methyl-3-oxo-heptanoyl-ACP + acyl carrier protein + CO2  (cytosol)
   Genes: U91_RS11195 and U91_RS11190

65. 6-methyl-3-oxo-heptanoyl-ACPNADP+ oxidoreductase (3OAR6M7), EC 1.1.1.100
   6-methyl-3-oxo-heptanoyl-ACP + H+ + NADPH <=> 6-methyl-3-hydroxy-heptanoyl-ACP + NADP+  (cytosol)
   Genes: U91_RS12405

66. 6-methyl-trans-hept-2-enoyl-ACPNAD+ oxidoreductase (A-specific) (EAR6M7x), EC 1.3.1.9
   6-methyl-trans-hept-2-enoyl-ACP + H+ + NADH => 6-methyl-heptanoyl-ACP + NAD+  (cytosol)
   Genes: U91_RS11325

67. 6-methyl-heptanoyl-ACPmalonyl-[acyl-carrier-protein] C-acyltransferase (decarboxylating) (3OAS6M7), EC 2.3.1.41
   6-methyl-heptanoyl-ACP + H+ + Malonyl-[acyl-carrier protein] => 8-methyl-3-oxo-nonanoyl-ACP + acyl carrier protein + CO2  (cytosol)
   Genes: U91_RS11190 and U91_RS11195

68. 8-methyl-3-oxo-nonanoyl-ACPNADP+ oxidoreductase (3OAR8M9), EC 1.1.1.100
   8-methyl-3-oxo-nonanoyl-ACP + H+ + NADPH <=> 8-methyl-3-hydroxy-nonanoyl-ACP + NADP+  (cytosol)
   Genes: U91_RS12405

69. 8-methyl-trans-non-2-enoyl-ACPNAD+ oxidoreductase (A-specific) (EAR8M9x), EC 1.3.1.9
   8-methyl-trans-non-2-enoyl-ACP + H+ + NADH => 8-methyl-nonanoyl-ACP + NAD+  (cytosol)
   Genes: U91_RS11325

70. 8-methyl-nonanoyl-ACPmalonyl-[acyl-carrier-protein] C-acyltransferase (decarboxylating) (3OAS8M9), EC 2.3.1.41
   8-methyl-nonanoyl-ACP + H+ + Malonyl-[acyl-carrier protein] => 10-methyl-3-oxo-undecanoyl-ACP + acyl carrier protein + CO2  (cytosol)
   Genes: U91_RS11190 and U91_RS11195

71. 10-methyl-3-oxo-undecanoyl-ACPNADP+ oxidoreductase (3OAR10M11), EC 1.1.1.100
   10-methyl-3-oxo-undecanoyl-ACP + H+ + NADPH <=> 10-methyl-3-hydroxy-undecanoyl-ACP + NADP+  (cytosol)
   Genes: U91_RS12405

72. 2-Methylprop-2-enoyl-CoA (2-Methylbut-2-enoyl-CoA) (ECOAH9), EC 4.2.1.17
   2-methylcrotonoyl-CoA(4-) + H2O <=> (2S,3S)-3-hydroxy-2-methylbutanoyl-CoA(4-)  (cytosol)
   Genes: U91_RS07630

73. 3-hydroxyacyl-CoA dehydrogenase (2-Methylacetoacetyl-CoA) (HACD9), EC 1.1.1.35
   (2S,3S)-3-hydroxy-2-methylbutanoyl-CoA(4-) + NAD+ <=> 2-methylacetoacetyl-CoA(4-) + H+ + NADH  (cytosol)
   Genes: (U91_RS04750 or U91_RS07630) and U91_RS07630

74. Fatty-Acid- Coenzyme A Ligase (Tetradecanoate) (FACOAL140i), EC 6.2.1.3
   ATP + CoA + tetradecanoate (n-C14:0) => AMP + Diphosphate + Tetradecanoyl-CoA (n-C14:0CoA)  (cytosol)
   Genes: U91_RS09290 or U91_RS07640 or U91_RS07370

75. C160 Fatty Acid Activation (FACOAL160i), EC 6.2.1.3
   ATP + CoA + Hexadecanoate (n-C16:0) => AMP + Palmitoyl-CoA (n-C16:0CoA) + Diphosphate  (cytosol)
   Genes: U91_RS07640 or U91_RS09290 or U91_RS07370

76. Fatty-Acid- Coenzyme A Ligase (Hexadecenoate) (FACOAL161)
   ATP + CoA + Hexadecenoate (n-C16:1) <=> AMP + Hexadecenoyl-CoA (n-C16:1CoA) + Diphosphate  (cytosol)
   Genes: U91_RS07640 or U91_RS09290 or U91_RS07370

77. C180 Fatty Acid Activation (FACOAL180i), EC 6.2.1.3
   ATP + CoA + octadecanoate (n-C18:0) => AMP + Diphosphate + Stearoyl-CoA (n-C18:0CoA)  (cytosol)
   Genes: U91_RS07370 or U91_RS09290 or U91_RS07640

78. C181 Fatty Acid Activation (FACOAL181i), EC 6.2.1.3
   ATP + CoA + octadecenoate (n-C18:1) => AMP + Octadecenoyl-CoA (n-C18:1CoA) + Diphosphate  (cytosol)
   Genes: U91_RS07370 or U91_RS09290 or U91_RS07640

79. fatty-acid--CoA ligase (ANTEISO15) (FACOALAI15), EC 6.2.1.3
   ATP + CoA + Fatty acid (Anteiso-C15:0) <=> fa4coa,Anteiso-C15:0 CoA Anteisopentadecanoyl-CoA + AMP + Diphosphate  (cytosol)
   Genes: U91_RS07640 or U91_RS09290 or U91_RS07370

80. fatty-acid--CoA ligase (ANTEISO17) (FACOALAI17), EC 6.2.1.3
   ATP + CoA + Fatty acid (Anteiso-C17:0) <=> fa12coa,Anteiso-C17:0 CoA Anteisoheptadecanoyl-CoA + AMP + Diphosphate  (cytosol)
   Genes: U91_RS09290 or U91_RS07640 or U91_RS07370

81. fatty-acid--CoA ligase (ISO14) (FACOALI14), EC 6.2.1.3
   ATP + CoA + Fatty acid (Iso-C14:0) <=> AMP + fa1coa,Iso-C14:0 CoA Isotetradecanoyl-CoA + Diphosphate  (cytosol)
   Genes: U91_RS07370 or U91_RS09290 or U91_RS07640

82. fatty-acid--CoA ligase (ISO15) (FACOALI15), EC 6.2.1.3
   ATP + CoA + Fatty acid (Iso-C15:0) <=> AMP + fa3coa,Iso-C15:0 CoA Isopentadecanoyl-CoA + Diphosphate  (cytosol)
   Genes: U91_RS07370 or U91_RS09290 or U91_RS07640

83. fatty-acid--CoA ligase (ISO16) (FACOALI16), EC 6.2.1.3
   ATP + CoA + Fatty acid (iso-C16:0) <=> AMP + fa6coa,Iso-C16:0 CoA Isohexadecanoyl-CoA + Diphosphate  (cytosol)
   Genes: U91_RS07370 or U91_RS09290 or U91_RS07640

84. fatty-acid--CoA ligase (ISO17) (FACOALI17), EC 6.2.1.3
   ATP + CoA + Fatty acid (Iso-C17:0) <=> AMP + fa11coa, Iso-C17:0 CoA Isoheptadecanoyl-CoA + Diphosphate  (cytosol)
   Genes: U91_RS07640 or U91_RS09290 or U91_RS07370

85. 3-hydroxyacyl-CoA dehydrogenase (acetoacetyl-CoA) (HACD1), EC 1.1.1.35
   Acetoacetyl-CoA + H+ + NADH <=> (S)-3-hydroxybutanoyl-CoA(4-) + NAD+  (cytosol)
   Genes: U91_RS07630 and (U91_RS07630 or U91_RS04750)

86. 3-hydroxyacyl-CoA dehydrogenase (3-oxohexanoyl-CoA) (HACD2), EC 1.1.1.35
   3-Oxohexanoyl-CoA + H+ + NADH <=> (S)-3-Hydroxyhexanoyl-CoA + NAD+  (cytosol)
   Genes: U91_RS07630 and (U91_RS04750 or U91_RS07630)

87. 3-hydroxyacyl-CoA dehydrogenase (3-oxooctanoyl-CoA) (HACD3), EC 1.1.1.35
   3-Oxooctanoyl-CoA + H+ + NADH <=> (S)-3-Hydroxyoctanoyl-CoA + NAD+  (cytosol)
   Genes: U91_RS07630 and (U91_RS04750 or U91_RS07630)

88. 3-hydroxyacyl-CoA dehydrogenase (3-oxodecanoyl-CoA) (HACD4), EC 1.1.1.35
   3-Oxodecanoyl-CoA + H+ + NADH <=> (S)-3-Hydroxydecanoyl-CoA + NAD+  (cytosol)
   Genes: U91_RS07630 and (U91_RS04750 or U91_RS07630)

89. 3-hydroxyacyl-CoA dehydrogenase (3-oxododecanoyl-CoA) (HACD5), EC 1.1.1.35
   3-Oxododecanoyl-CoA + H+ + NADH <=> (S)-3-Hydroxydodecanoyl-CoA + NAD+  (cytosol)
   Genes: (U91_RS04750 or U91_RS07630) and U91_RS07630

90. 3-hydroxyacyl-CoA dehydrogenase (3-oxotetradecanoyl-CoA) (HACD6), EC 1.1.1.35
   3-Oxotetradecanoyl-CoA + H+ + NADH <=> (S)-3-Hydroxytetradecanoyl-CoA + NAD+  (cytosol)
   Genes: U91_RS07630 and (U91_RS07630 or U91_RS04750)

91. 3-hydroxyacyl-CoA dehydrogenase (3-oxohexadecanoyl-CoA) (HACD7), EC 1.1.1.35
   3-oxopalmitoyl-CoA(4-) + H+ + NADH <=> (S)-3-Hydroxyhexadecanoyl-CoA + NAD+  (cytosol)
   Genes: U91_RS07630 and (U91_RS07630 or U91_RS04750)

92. 3-hydroxyadipyl-CoA dehydrogenase (NADH) (HADPCOADH3), EC 1.1.1.35
   (3S)-3-Hydroxyadipyl-CoA + NAD+ => H+ + NADH + 3-Oxoadipyl-CoA  (cytosol)
   Genes: U91_RS07630 and (U91_RS04750 or U91_RS07630)

93. beta-ketoacyl-ACP synthase (KAS14), EC 2.3.1.41
   Acetyl-ACP + H+ + Malonyl-[acyl-carrier protein] => acyl carrier protein + Acetoacetyl-ACP + CO2  (cytosol)
   Genes: U91_RS11195 and U91_RS11190

94. 3-oxoacyl-[acyl-carrier-protein] reductase (n-C4:0) (3OAR40), EC 1.1.1.100
   Acetoacetyl-ACP + H+ + NADPH <=> (3R)-3-Hydroxyacyl-[acyl-carrier protein] + NADP+  (cytosol)
   Genes: U91_RS12405

95. 3-hydroxyacyl-[acyl-carrier-protein] dehydratase (n-C4:0) (3HAD40), EC 4.2.1.59
   (3R)-3-Hydroxyacyl-[acyl-carrier protein] => But-2-enoyl-[acyl-carrier protein] + H2O  (cytosol)

96. enoyl-[acyl-carrier-protein] reductase (NADH) (n-C4:0) (EAR40x), EC 1.3.1.9
   But-2-enoyl-[acyl-carrier protein] + H+ + NADH => Butyryl-ACP (n-C4:0ACP) + NAD+  (cytosol)
   Genes: U91_RS11325

97. 3-oxoacyl-[acyl-carrier-protein] synthase (n-C6:0) (3OAS60), EC 2.3.1.41
   Butyryl-ACP (n-C4:0ACP) + H+ + Malonyl-[acyl-carrier protein] => 3-Oxohexanoyl-[acyl-carrier protein] + acyl carrier protein + CO2  (cytosol)
   Genes: U91_RS11195 and U91_RS11190

98. 3-oxoacyl-[acyl-carrier-protein] reductase (n-C6:0) (3OAR60), EC 1.1.1.100
   3-Oxohexanoyl-[acyl-carrier protein] + H+ + NADPH <=> (R)-3-Hydroxyhexanoyl-[acyl-carrier protein] + NADP+  (cytosol)
   Genes: U91_RS12405

99. 3-hydroxyacyl-[acyl-carrier-protein] dehydratase (n-C6:0) (3HAD60), EC 4.2.1.59
   (R)-3-Hydroxyhexanoyl-[acyl-carrier protein] => H2O + trans-Hex-2-enoyl-[acyl-carrier protein]  (cytosol)

100. enoyl-[acyl-carrier-protein] reductase (NADH) (n-C6:0) (EAR60x), EC 1.3.1.9
   H+ + NADH + trans-Hex-2-enoyl-[acyl-carrier protein] => Hexanoyl-ACP (n-C6:0ACP) + NAD+  (cytosol)
   Genes: U91_RS11325

101. 3-oxoacyl-[acyl-carrier-protein] synthase (n-C8:0) (3OAS80), EC 2.3.1.41
   H+ + Hexanoyl-ACP (n-C6:0ACP) + Malonyl-[acyl-carrier protein] => 3-Oxooctanoyl-[acyl-carrier protein] + acyl carrier protein + CO2  (cytosol)
   Genes: U91_RS11190 and U91_RS11195

102. 3-oxoacyl-[acyl-carrier-protein] reductase (n-C8:0) (3OAR80), EC 1.1.1.100
   3-Oxooctanoyl-[acyl-carrier protein] + H+ + NADPH <=> (R)-3-Hydroxyoctanoyl-[acyl-carrier protein] + NADP+  (cytosol)
   Genes: U91_RS12405

103. 3-hydroxyacyl-[acyl-carrier-protein] dehydratase (n-C8:0) (3HAD80), EC 4.2.1.59
   (R)-3-Hydroxyoctanoyl-[acyl-carrier protein] => H2O + trans-Oct-2-enoyl-[acyl-carrier protein]  (cytosol)

104. enoyl-[acyl-carrier-protein] reductase (NADH) (n-C8:0) (EAR80x), EC 1.3.1.9
   H+ + NADH + trans-Oct-2-enoyl-[acyl-carrier protein] => NAD+ + Octanoyl-ACP (n-C8:0ACP)  (cytosol)
   Genes: U91_RS11325

105. 3-oxoacyl-[acyl-carrier-protein] synthase (n-C10:0) (3OAS100), EC 2.3.1.41
   H+ + Malonyl-[acyl-carrier protein] + Octanoyl-ACP (n-C8:0ACP) => 3-Oxodecanoyl-[acyl-carrier protein] + acyl carrier protein + CO2  (cytosol)
   Genes: U91_RS11195 and U91_RS11190

106. 3-oxoacyl-[acyl-carrier-protein] reductase (n-C10:0) (3OAR100), EC 1.1.1.100
   3-Oxodecanoyl-[acyl-carrier protein] + H+ + NADPH <=> (R)-3-Hydroxydecanoyl-[acyl-carrier protein] + NADP+  (cytosol)
   Genes: U91_RS12405

107. 3-hydroxyacyl-[acyl-carrier-protein] dehydratase (n-C10:0) (3HAD100), EC 4.2.1.59
   (R)-3-Hydroxydecanoyl-[acyl-carrier protein] => H2O + trans-Dec-2-enoyl-[acyl-carrier protein]  (cytosol)

108. enoyl-[acyl-carrier-protein] reductase (NADH) (n-C10:0) (EAR100x), EC 1.3.1.9
   H+ + NADH + trans-Dec-2-enoyl-[acyl-carrier protein] => Decanoyl-ACP (n-C10:0ACP) + NAD+  (cytosol)
   Genes: U91_RS11325

109. 3-oxoacyl-[acyl-carrier-protein] synthase (n-C12:0) (3OAS120), EC 2.3.1.41
   Decanoyl-ACP (n-C10:0ACP) + H+ + Malonyl-[acyl-carrier protein] => 3-Oxododecanoyl-[acyl-carrier protein] + acyl carrier protein + CO2  (cytosol)
   Genes: U91_RS11190 and U91_RS11195

110. 3-oxoacyl-[acyl-carrier-protein] reductase (n-C12:0) (3OAR120), EC 1.1.1.100
   3-Oxododecanoyl-[acyl-carrier protein] + H+ + NADPH <=> (R)-3-Hydroxydodecanoyl-[acyl-carrier protein] + NADP+  (cytosol)
   Genes: U91_RS12405

111. 3-hydroxyacyl-[acyl-carrier-protein] dehydratase (n-C12:0) (3HAD120), EC 4.2.1.59
   (R)-3-Hydroxydodecanoyl-[acyl-carrier protein] => H2O + trans-Dodec-2-enoyl-[acyl-carrier protein]  (cytosol)

112. enoyl-[acyl-carrier-protein] reductase (NADH) (n-C12:0) (EAR120x), EC 1.3.1.9
   H+ + NADH + trans-Dodec-2-enoyl-[acyl-carrier protein] => Dodecanoyl-ACP (n-C12:0ACP) + NAD+  (cytosol)
   Genes: U91_RS11325

113. 3-oxoacyl-[acyl-carrier-protein] synthase (n-C14:0) (3OAS140), EC 2.3.1.41
   Dodecanoyl-ACP (n-C12:0ACP) + H+ + Malonyl-[acyl-carrier protein] => 3-Oxotetradecanoyl-[acyl-carrier protein] + acyl carrier protein + CO2  (cytosol)
   Genes: U91_RS11190 and U91_RS11195

114. 3-oxoacyl-[acyl-carrier-protein] reductase (n-C14:0) (3OAR140), EC 1.1.1.100
   3-Oxotetradecanoyl-[acyl-carrier protein] + H+ + NADPH <=> (R)-3-Hydroxytetradecanoyl-[acyl-carrier protein] + NADP+  (cytosol)
   Genes: U91_RS12405

115. 3-hydroxyacyl-[acyl-carrier-protein] dehydratase (n-C14:0) (3HAD140), EC 4.2.1.59
   (R)-3-Hydroxytetradecanoyl-[acyl-carrier protein] => H2O + trans-Tetradec-2-enoyl-[acyl-carrier protein]  (cytosol)

116. enoyl-[acyl-carrier-protein] reductase (NADH) (n-C14:0) (EAR140x), EC 1.3.1.9
   H+ + NADH + trans-Tetradec-2-enoyl-[acyl-carrier protein] => Myristoyl-ACP (n-C14:0ACP) + NAD+  (cytosol)
   Genes: U91_RS11325

117. 3-oxoacyl-[acyl-carrier-protein] synthase (n-C16:0) (3OAS160), EC 2.3.1.41
   H+ + Malonyl-[acyl-carrier protein] + Myristoyl-ACP (n-C14:0ACP) => 3-Oxohexadecanoyl-[acyl-carrier protein] + acyl carrier protein + CO2  (cytosol)
   Genes: U91_RS11195 and U91_RS11190

118. 3-oxoacyl-[acyl-carrier-protein] reductase (n-C16:0) (3OAR160), EC 1.1.1.100
   3-Oxohexadecanoyl-[acyl-carrier protein] + H+ + NADPH <=> R-3-hydroxypalmitoyl-[acyl-carrier protein] + NADP+  (cytosol)
   Genes: U91_RS12405

119. 3-hydroxyacyl-[acyl-carrier-protein] dehydratase (n-C16:0) (3HAD160), EC 4.2.1.59
   R-3-hydroxypalmitoyl-[acyl-carrier protein] => H2O + trans-Hexadec-2-enoyl-[acyl-carrier protein]  (cytosol)

120. enoyl-[acyl-carrier-protein] reductase (NADH) (n-C16:0) (EAR160x), EC 1.3.1.9
   H+ + NADH + trans-Hexadec-2-enoyl-[acyl-carrier protein] => NAD+ + Palmitoyl-ACP (n-C16:0ACP)  (cytosol)
   Genes: U91_RS11325

121. 3-oxoacyl-[acyl-carrier-protein] synthase (n-C18:0) (3OAS180), EC 2.3.1.41
   H+ + Malonyl-[acyl-carrier protein] + Palmitoyl-ACP (n-C16:0ACP) => 3-Oxooctadecanoyl-[acyl-carrier protein] + acyl carrier protein + CO2  (cytosol)
   Genes: U91_RS11195 and U91_RS11190

122. 3-oxoacyl-[acyl-carrier-protein] reductase (n-C18:0) (3OAR180), EC 1.1.1.100
   3-Oxooctadecanoyl-[acyl-carrier protein] + H+ + NADPH <=> (R)-3-Hydroxyoctadecanoyl-[acyl-carrier protein] + NADP+  (cytosol)
   Genes: U91_RS12405

123. 3-hydroxyacyl-[acyl-carrier-protein] dehydratase (n-C18:0) (3HAD180), EC 4.2.1.59
   (R)-3-Hydroxyoctadecanoyl-[acyl-carrier protein] => H2O + trans-octadec-2-enoyl-[acyl-carrier protein]  (cytosol)

124. enoyl-[acyl-carrier-protein] reductase (NADH) (n-C18:0) (EAR180x), EC 1.3.1.9
   H+ + NADH + trans-octadec-2-enoyl-[acyl-carrier protein] => NAD+ + Octadecanoyl-ACP (n-C18:0ACP)  (cytosol)
   Genes: U91_RS11325